Path2Models BMID000000140366: Lipoic acid metabolism
Organism: Shewanella amazonensis (strain ATCC BAA-1098 / SB2B)
4 reactions and 2 genes.
The model assigns no subsystems; reactions are grouped by the KEGG pathway of their KEGG reaction, so a group may be only a fragment of its pathway. Arrows are two-way because the pipeline did not curate directions.

- 2 5'-deoxyadenosine + 2 L-methionine zwitterion + a [lipoyl-carrier protein] N6-lipoyl-L-lysine <-> 2 S-adenosyl-L-methionine + Protein N6-(octanoyl)lysine + 2 a sulfur acceptor in the intracellular. protein N6-(octanoyl)lysine:sulfur sulfurtransferase (EC 2.8.1.8), encoded by Sama_2595.
- apoprotein + octanoyl-[acyl-carrier protein] <-> Protein N6-(octanoyl)lysine + holo-[acyl-carrier protein] in the intracellular. octanoyl-[acp]:protein N6-octanoyltransferase (EC 2.3.1.181), encoded by Sama_2594.
- holo-[acyl-carrier protein] + a [lipoyl-carrier protein] N6-lipoyl-L-lysine <-> Lipoyl-[acp] + apoprotein in the intracellular. lipoyl-[acp]:protein N6-lipoyltransferase (EC 2.3.1.181), encoded by Sama_2594.
- 2 5'-deoxyadenosine + 2 L-methionine zwitterion + Lipoyl-[acp] <-> 2 S-adenosyl-L-methionine + 2 a sulfur acceptor + octanoyl-[acyl-carrier protein] in the intracellular. octanoyl-[acp]:sulfur sulfurtransferase (EC 2.8.1.8), encoded by Sama_2595.